AGORA2 Pseudomonas aeruginosa PA45: Transport, periplasmatic (part 2 of 2)
Organism: Pseudomonas aeruginosa PA45
366 reactions.
Reactions are grouped by the subsystem they have in other AGORA2 strains.

- ATP [cytoplasm] + Glycyl-L-methionine [periplasm] + Water [cytoplasm] → ADP [cytoplasm] + Glycyl-L-methionine [cytoplasm] + proton [cytoplasm] + hydrogenphosphate [cytoplasm]. Glycyl-L-methionine transport via ABC system, periplasmatic, no gene assigned.
- Glycylphenylalanine [extracellular] ⇌ Glycylphenylalanine [periplasm]. Glycylphenylalanine diffusion extracellular to periplasm, no gene assigned.
- ATP [cytoplasm] + Glycylphenylalanine [periplasm] + Water [cytoplasm] → ADP [cytoplasm] + Glycylphenylalanine [cytoplasm] + proton [cytoplasm] + hydrogenphosphate [cytoplasm]. Glycyl-L-phenylalanine transport via ABC system, periplasmatic, no gene assigned.
- Glycylproline [extracellular] ⇌ Glycylproline [periplasm]. Glycylproline diffusion extracellular to periplasm, no gene assigned.
- ATP [cytoplasm] + Glycylproline [periplasm] + Water [cytoplasm] → ADP [cytoplasm] + Glycylproline [cytoplasm] + proton [cytoplasm] + hydrogenphosphate [cytoplasm]. Glycyl-L-proline transport via ABC system, periplasmatic, no gene assigned.
- Glycyl-L-tyrosine [extracellular] ⇌ Glycyl-L-tyrosine [periplasm]. Glycyl-L-tyrosine diffusion extracellular to periplasm, no gene assigned.
- ATP [cytoplasm] + Glycyl-L-tyrosine [periplasm] + Water [cytoplasm] → ADP [cytoplasm] + Glycyl-L-tyrosine [cytoplasm] + proton [cytoplasm] + hydrogenphosphate [cytoplasm]. Glycyl-L-tyrosine transport via ABC system, periplasmatic, no gene assigned.
- Glycine [extracellular] ⇌ Glycine [periplasm]. Glycine diffusion extracellular to periplasm, no gene assigned.
- Water [extracellular] ⇌ Water [periplasm]. Water diffusion extracellular to periplasm, no gene assigned.
- Water [periplasm] ⇌ Water [cytoplasm]. H2O Transport via Diffusion, periplasmatic, no gene assigned.
- Malonate [extracellular] ⇌ Malonate [periplasm]. Malonate diffusion extracellular to periplasm, no gene assigned.
- Malonate [periplasm] + Sodium [periplasm] ⇌ Malonate [cytoplasm] + Sodium [cytoplasm]. Transport of malonate [extraorganism-cytosol](secondary symport), periplasmatic, no gene assigned.
- Hexadecanoate (n-C16:0) [extracellular] ⇌ Hexadecanoate (n-C16:0) [periplasm]. Hexadecanoate (n-C16:0) diffusion extracellular to periplasm, no gene assigned.
- proton [periplasm] + Hexadecanoate (n-C16:0) [periplasm] → proton [cytoplasm] + Hexadecanoate (n-C16:0) [cytoplasm]. Hexadecanoate transport via proton symport, periplasmatic, no gene assigned.
- hexanesulfonate [extracellular] ⇌ hexanesulfonate [periplasm]. hexanesulfonate diffusion extracellular to periplasm, no gene assigned.
- ATP [cytoplasm] + Water [cytoplasm] + hexanesulfonate [periplasm] → ADP [cytoplasm] + proton [cytoplasm] + hexanesulfonate [cytoplasm] + hydrogenphosphate [cytoplasm]. hexanesulfonate transport via ABC system, periplasmatic, no gene assigned.
- ATP [cytoplasm] + Water [cytoplasm] + Hg2+ [cytoplasm] → ADP [cytoplasm] + proton [cytoplasm] + Hg2+ [periplasm] + hydrogenphosphate [cytoplasm]. Mercury (Hg+2) ABC transporter, periplasmatic, no gene assigned.
- Hg2+ [extracellular] ⇌ Hg2+ [periplasm]. Hg2+ diffusion extracellular to periplasm, no gene assigned.
- L-histidine [extracellular] ⇌ L-histidine [periplasm]. L-histidine diffusion extracellular to periplasm, no gene assigned.
- L-histidine [cytoplasm] ⇌ L-histidine [periplasm]. Transport of L-Histidine by Y+ Transporter, periplasmatic, no gene assigned.
- ATP [cytoplasm] + Water [cytoplasm] + L-histidine [periplasm] → ADP [cytoplasm] + proton [cytoplasm] + L-histidine [cytoplasm] + hydrogenphosphate [cytoplasm]. L-histidine transport via ABC system, periplasmatic (EC 3.6.3.21), no gene assigned.
- proton [periplasm] + L-histidine [periplasm] → proton [cytoplasm] + L-histidine [cytoplasm]. L histidine transport in via proton symport, periplasmatic, no gene assigned.
- Hypoxanthine [extracellular] ⇌ Hypoxanthine [periplasm]. Hypoxanthine diffusion extracellular to periplasm, no gene assigned.
- Hypoxanthine [periplasm] ⇌ Hypoxanthine [cytoplasm]. Hypoxanthine Transport, periplasmatic, no gene assigned.
- proton [extracellular] ⇌ proton [periplasm]. proton diffusion extracellular to periplasm, no gene assigned.
- L-isoleucine [extracellular] ⇌ L-isoleucine [periplasm]. L-isoleucine diffusion extracellular to periplasm, no gene assigned.
- ATP [cytoplasm] + Water [cytoplasm] + L-isoleucine [periplasm] → ADP [cytoplasm] + proton [cytoplasm] + L-isoleucine [cytoplasm] + hydrogenphosphate [cytoplasm]. L-isoleucine transport via ABC system, periplasmatic, no gene assigned.
- proton [periplasm] + L-isoleucine [periplasm] ⇌ proton [cytoplasm] + L-isoleucine [cytoplasm]. L-isoleucine reversible transport via proton symport, periplasmatic, no gene assigned.
- L-isoleucine [periplasm] + Sodium [periplasm] → L-isoleucine [cytoplasm] + Sodium [cytoplasm]. Transport of L-Isoleucine  via Sodium Symport, periplasmatic, no gene assigned.
- Isethionic acid [extracellular] ⇌ Isethionic acid [periplasm]. Isethionic acid diffusion extracellular to periplasm, no gene assigned.
- ATP [cytoplasm] + Water [cytoplasm] + Isethionic acid [periplasm] → ADP [cytoplasm] + proton [cytoplasm] + Isethionic acid [cytoplasm] + hydrogenphosphate [cytoplasm]. isethionate transport via ABC system, periplasmatic, no gene assigned.
- Isoniazid [extracellular] ⇌ Isoniazid [periplasm]. Isoniazid diffusion extracellular to periplasm, no gene assigned.
- Isoniazid [periplasm] ⇌ Isoniazid [cytoplasm]. Isoniazid permease, periplasmatic, no gene assigned.
- Isobutyrate, 2-Methylpropanoate [extracellular] ⇌ Isobutyrate, 2-Methylpropanoate [periplasm]. Isobutyrate, 2-Methylpropanoate diffusion extracellular to periplasm, no gene assigned.
- proton [periplasm] + Isobutyrate, 2-Methylpropanoate [periplasm] ⇌ proton [cytoplasm] + Isobutyrate, 2-Methylpropanoate [cytoplasm]. Isobutyrate transport via proton symport, periplasmatic, no gene assigned.
- Isovalerate, 3-Methylbutanoate [extracellular] ⇌ Isovalerate, 3-Methylbutanoate [periplasm]. Isovalerate, 3-Methylbutanoate diffusion extracellular to periplasm, no gene assigned.
- proton [periplasm] + Isovalerate, 3-Methylbutanoate [periplasm] ⇌ proton [cytoplasm] + Isovalerate, 3-Methylbutanoate [cytoplasm]. Isovalerate transport via proton symport, periplasmatic, no gene assigned.
- D-lactate [extracellular] ⇌ D-lactate [periplasm]. D-lactate diffusion extracellular to periplasm, no gene assigned.
- proton [periplasm] + D-lactate [periplasm] ⇌ proton [cytoplasm] + D-lactate [cytoplasm]. D-Lactate Transport via Proton Symport, periplasmatic, no gene assigned.
- L-lactate [extracellular] ⇌ L-lactate [periplasm]. L-lactate diffusion extracellular to periplasm, no gene assigned.
- proton [periplasm] + L-lactate [periplasm] ⇌ proton [cytoplasm] + L-lactate [cytoplasm]. L-Lactate Reversible Transport via Proton Symport, periplasmatic, no gene assigned.
- L-cysteate(1-) [extracellular] ⇌ L-cysteate(1-) [periplasm]. L-cysteate(1-) diffusion extracellular to periplasm, no gene assigned.
- L-cysteate(1-) [periplasm] + ATP [cytoplasm] + Water [cytoplasm] → L-cysteate(1-) [cytoplasm] + ADP [cytoplasm] + proton [cytoplasm] + hydrogenphosphate [cytoplasm]. L-cysteate transport via ABC system, periplasmatic, no gene assigned.
- L-leucine [extracellular] ⇌ L-leucine [periplasm]. L-leucine diffusion extracellular to periplasm, no gene assigned.
- ATP [cytoplasm] + Water [cytoplasm] + L-leucine [periplasm] → ADP [cytoplasm] + proton [cytoplasm] + L-leucine [cytoplasm] + hydrogenphosphate [cytoplasm]. L-leucine transport via ABC system, periplasmatic, no gene assigned.
- proton [periplasm] + L-leucine [periplasm] ⇌ proton [cytoplasm] + L-leucine [cytoplasm]. L-leucine reversible transport via proton symport, periplasmatic, no gene assigned.
- L-leucine [periplasm] + Sodium [periplasm] → L-leucine [cytoplasm] + Sodium [cytoplasm]. Transport of L-Leucine via Sodium Symport, periplasmatic, no gene assigned.
- Glycodeoxycholic Acid [extracellular] ⇌ Glycodeoxycholic Acid [periplasm]. Glycodeoxycholic Acid diffusion extracellular to periplasm, no gene assigned.
- Maltose [extracellular] ⇌ Maltose [periplasm]. Maltose diffusion extracellular to periplasm, no gene assigned.
- Maltose [periplasm] + Phosphoenolpyruvate [cytoplasm] → Maltose 6-phosphate [cytoplasm] + Pyruvate [cytoplasm]. maltose transport via PEP:Pyr PTS, periplasmatic, no gene assigned.
- L-malate [extracellular] ⇌ L-malate [periplasm]. (S)-malate(2-) diffusion extracellular to periplasm, no gene assigned.
- 2 proton [periplasm] + L-malate [periplasm] → 2 proton [cytoplasm] + L-malate [cytoplasm]. Malate transport via proton symport (2 H), periplasmatic, no gene assigned.
- proton [periplasm] + L-malate [periplasm] ⇌ proton [cytoplasm] + L-malate [cytoplasm]. L-malate reversible transport via proton symport, periplasmatic, no gene assigned.
- D-Mannose [extracellular] ⇌ D-Mannose [periplasm]. D-Mannose diffusion extracellular to periplasm, no gene assigned.
- D-Mannose [periplasm] + Phosphoenolpyruvate [cytoplasm] → D-Mannose 6-phosphate [cytoplasm] + Pyruvate [cytoplasm]. D-mannose transport via PEP:Pyr PTS, periplasmatic, no gene assigned.
- methanol [extracellular] ⇌ methanol [periplasm]. methanol diffusion extracellular to periplasm, no gene assigned.
- methanol [periplasm] ⇌ methanol [cytoplasm]. Methanol Diffusion, periplasmatic, no gene assigned.
- L-methionyl-L-alanine [extracellular] ⇌ L-methionyl-L-alanine [periplasm]. L-methionyl-L-alanine diffusion extracellular to periplasm, no gene assigned.
- ATP [cytoplasm] + Water [cytoplasm] + L-methionyl-L-alanine [periplasm] → ADP [cytoplasm] + proton [cytoplasm] + L-methionyl-L-alanine [cytoplasm] + hydrogenphosphate [cytoplasm]. L-methionyl-L-alanine transport via ABC system, periplasmatic, no gene assigned.
- L-methionine-R-sulfoxide [extracellular] ⇌ L-methionine-R-sulfoxide [periplasm]. L-methionine-R-sulfoxide diffusion extracellular to periplasm, no gene assigned.
- ATP [cytoplasm] + Water [cytoplasm] + L-methionine-R-sulfoxide [periplasm] → ADP [cytoplasm] + proton [cytoplasm] + L-methionine-R-sulfoxide [cytoplasm] + hydrogenphosphate [cytoplasm]. L-methionine R-oxide transport via ABC system, periplasmatic, no gene assigned.
- L-Methionine Sulfoxide [extracellular] ⇌ L-Methionine Sulfoxide [periplasm]. L-Methionine Sulfoxide diffusion extracellular to periplasm, no gene assigned.
- ATP [cytoplasm] + Water [cytoplasm] + L-Methionine Sulfoxide [periplasm] → ADP [cytoplasm] + proton [cytoplasm] + L-Methionine Sulfoxide [cytoplasm] + hydrogenphosphate [cytoplasm]. L-methionine S-oxide transport via ABC system, periplasmatic, no gene assigned.
- D-Methionine [extracellular] ⇌ D-Methionine [periplasm]. D-Methionine diffusion extracellular to periplasm, no gene assigned.
- ATP [cytoplasm] + Water [cytoplasm] + D-Methionine [periplasm] → ADP [cytoplasm] + proton [cytoplasm] + D-Methionine [cytoplasm] + hydrogenphosphate [cytoplasm]. D-methionine transport via ABC system, periplasmatic, no gene assigned.
- L-methionine [extracellular] ⇌ L-methionine [periplasm]. L-methionine diffusion extracellular to periplasm, no gene assigned.
- ATP [cytoplasm] + Water [cytoplasm] + L-methionine [periplasm] → ADP [cytoplasm] + proton [cytoplasm] + L-methionine [cytoplasm] + hydrogenphosphate [cytoplasm]. L-methionine transport via ABC system, periplasmatic, no gene assigned.
- magnesium [extracellular] ⇌ magnesium [periplasm]. magnesium diffusion extracellular to periplasm, no gene assigned.
- ATP [cytoplasm] + Water [cytoplasm] + magnesium [periplasm] → ADP [cytoplasm] + proton [cytoplasm] + magnesium [cytoplasm] + hydrogenphosphate [cytoplasm]. magnesium transport via ABC system, periplasmatic, no gene assigned.
- magnesium [cytoplasm] ⇌ magnesium [periplasm]. magnesium transport in/out via permease (no H+), periplasmatic, no gene assigned.
- Menaquinone 8 [cytoplasm] ⇌ Menaquinone 8 [periplasm]. Menaquinone Secretion/ Uptake (Menaquinone 8), periplasmatic, no gene assigned.
- Menaquinone 8 [extracellular] ⇌ Menaquinone 8 [periplasm]. Menaquinone 8 diffusion extracellular to periplasm, no gene assigned.
- Mn2+ [extracellular] ⇌ Mn2+ [periplasm]. Mn2+ diffusion extracellular to periplasm, no gene assigned.
- proton [periplasm] + Mn2+ [periplasm] → proton [cytoplasm] + Mn2+ [cytoplasm]. manganese transport in via proton symport, periplasmatic, no gene assigned.
- D-Mannitol [extracellular] ⇌ D-Mannitol [periplasm]. D-Mannitol diffusion extracellular to periplasm, no gene assigned.
- D-Mannitol [periplasm] + Phosphoenolpyruvate [cytoplasm] → D-Mannitol 1-phosphate [cytoplasm] + Pyruvate [cytoplasm]. mannitol transport via PEP:Pyr PTS, periplasmatic, no gene assigned.
- 3-(n-Morpholino)Propanesulfonic Acid [extracellular] ⇌ 3-(n-Morpholino)Propanesulfonic Acid [periplasm]. 3-(n-Morpholino)Propanesulfonic Acid diffusion extracellular to periplasm, no gene assigned.
- ATP [cytoplasm] + Water [cytoplasm] + 3-(n-Morpholino)Propanesulfonic Acid [periplasm] → ADP [cytoplasm] + proton [cytoplasm] + 3-(n-Morpholino)Propanesulfonic Acid [cytoplasm] + hydrogenphosphate [cytoplasm]. MOPS transport via ABC system, periplasmatic, no gene assigned.
- methanesulfonate [extracellular] ⇌ methanesulfonate [periplasm]. methanesulfonate diffusion extracellular to periplasm, no gene assigned.
- ATP [cytoplasm] + Water [cytoplasm] + methanesulfonate [periplasm] → ADP [cytoplasm] + proton [cytoplasm] + methanesulfonate [cytoplasm] + hydrogenphosphate [cytoplasm]. methanesulfonate transport via ABC system (periplasm), periplasmatic, no gene assigned.
- Nitrous oxide [extracellular] ⇌ Nitrous oxide [periplasm]. Nitrous oxide diffusion extracellular to periplasm, no gene assigned.
- Nitrogen [extracellular] ⇌ Nitrogen [periplasm]. Nitrogen diffusion extracellular to periplasm, no gene assigned.
- Sodium [extracellular] ⇌ Sodium [periplasm]. Sodium diffusion extracellular to periplasm, no gene assigned.
- Nicotinate [extracellular] ⇌ Nicotinate [periplasm]. Nicotinate diffusion extracellular to periplasm, no gene assigned.
- Nicotinate [periplasm] → Nicotinate [cytoplasm]. Uptake of Nicotinic Acid , periplasmatic, no gene assigned.
- proton [periplasm] + Sodium [cytoplasm] ⇌ proton [cytoplasm] + Sodium [periplasm]. Sodium Proton Antiporter (H:Na Is 1:1), periplasmatic, no gene assigned.
- Ammonium [periplasm] ⇌ Ammonium [cytoplasm]. Transport of Ammonium ion, periplasmatic, no gene assigned.
- Ammonium [extracellular] ⇌ Ammonium [periplasm]. Ammonium diffusion extracellular to periplasm, no gene assigned.
- NMN [extracellular] ⇌ NMN [periplasm]. NMN diffusion extracellular to periplasm, no gene assigned.
- NMN [periplasm] → NMN [cytoplasm]. NMN permease, periplasmatic, no gene assigned.
- Nitrite [extracellular] ⇌ Nitrite [periplasm]. Nitrite diffusion extracellular to periplasm, no gene assigned.
- proton [periplasm] + Nitrite [periplasm] ⇌ proton [cytoplasm] + Nitrite [cytoplasm]. nitrite transport in via proton symport, reversible, periplasmatic, no gene assigned.
- Nitrite [cytoplasm] + Nitrate [periplasm] → Nitrite [periplasm] + Nitrate [cytoplasm]. nitrate transport in via nitrite antiport, periplasmatic, no gene assigned.
- Nitrate [extracellular] ⇌ Nitrate [periplasm]. Nitrate diffusion extracellular to periplasm, no gene assigned.
- ATP [cytoplasm] + Water [cytoplasm] + Nitrate [periplasm] → ADP [cytoplasm] + proton [cytoplasm] + Nitrate [cytoplasm] + hydrogenphosphate [cytoplasm]. nitrate transport via ABC system, periplasmatic (EC 3.6.3.26), no gene assigned.
- proton [periplasm] + Nitrate [periplasm] → proton [cytoplasm] + Nitrate [cytoplasm]. nitrate transport in via proton symport, periplasmatic, no gene assigned.
- Nitric oxide [extracellular] ⇌ Nitric oxide [periplasm]. Nitric oxide diffusion extracellular to periplasm, no gene assigned.
- O2 [periplasm] → O2 [cytoplasm]. O2 transport in via diffusion, periplasmatic, no gene assigned.
- O2 [extracellular] ⇌ O2 [periplasm]. O2 diffusion extracellular to periplasm, no gene assigned.
- octadecanoate (n-C18:0) [extracellular] ⇌ octadecanoate (n-C18:0) [periplasm]. octadecanoate (n-C18:0) diffusion extracellular to periplasm, no gene assigned.
- proton [periplasm] + octadecanoate (n-C18:0) [periplasm] → proton [cytoplasm] + octadecanoate (n-C18:0) [cytoplasm]. Octadecanoate transport via proton symport, periplasmatic, no gene assigned.
- oxalate(2-) [cytoplasm] → oxalate(2-) [periplasm]. Oxalate secretion by diffusion, periplasmatic, no gene assigned.
- oxalate(2-) [extracellular] ⇌ oxalate(2-) [periplasm]. oxalate(2-) diffusion extracellular to periplasm, no gene assigned.
- Lead [extracellular] ⇌ Lead [periplasm]. Lead diffusion extracellular to periplasm, no gene assigned.
- ATP [cytoplasm] + Water [cytoplasm] + Lead [cytoplasm] → ADP [cytoplasm] + proton [cytoplasm] + Lead [periplasm] + hydrogenphosphate [cytoplasm]. Lead (Pb+2) ABC transporter, periplasmatic, no gene assigned.
- Protoheme [extracellular] ⇌ Protoheme [periplasm]. Protoheme diffusion extracellular to periplasm, no gene assigned.
- ATP [cytoplasm] + Water [cytoplasm] + Protoheme [periplasm] → ADP [cytoplasm] + proton [cytoplasm] + Protoheme [cytoplasm] + hydrogenphosphate [cytoplasm]. Heme transport via ABC system, periplasmatic, no gene assigned.
- L-phenylalanine [extracellular] ⇌ L-phenylalanine [periplasm]. L-phenylalanine diffusion extracellular to periplasm, no gene assigned.
- proton [periplasm] + L-phenylalanine [periplasm] → proton [cytoplasm] + L-phenylalanine [cytoplasm]. L-phenylalanine transport via proton symport, periplasmatic, no gene assigned.
- L-phenylalanine [periplasm] ⇌ L-phenylalanine [cytoplasm]. Transport of L-Phenylalanine  via Diffusion, periplasmatic, no gene assigned.
- Pimelate [extracellular] ⇌ Pimelate [periplasm]. Pimelate diffusion extracellular to periplasm, no gene assigned.
- Pimelate [periplasm] ⇌ Pimelate [cytoplasm]. pimelate transport via diffusion, reversible, periplasmatic, no gene assigned.
- ATP [cytoplasm] + Water [cytoplasm] + hydrogenphosphate [periplasm] → ADP [cytoplasm] + proton [cytoplasm] + 2 hydrogenphosphate [cytoplasm]. phosphate transport via ABC system, periplasmatic, no gene assigned.
- proton [periplasm] + hydrogenphosphate [periplasm] → proton [cytoplasm] + hydrogenphosphate [cytoplasm]. PIt6b irreversible, periplasmatic, no gene assigned.
- 3 Sodium [periplasm] + hydrogenphosphate [periplasm] → 3 Sodium [cytoplasm] + hydrogenphosphate [cytoplasm]. PIt7ir, periplasmatic, no gene assigned.
- hydrogenphosphate [extracellular] ⇌ hydrogenphosphate [periplasm]. hydrogenphosphate diffusion extracellular to periplasm, no gene assigned.
- (R)-Pantothenate [extracellular] ⇌ (R)-Pantothenate [periplasm]. (R)-Pantothenate diffusion extracellular to periplasm, no gene assigned.
- Sodium [periplasm] + (R)-Pantothenate [periplasm] → Sodium [cytoplasm] + (R)-Pantothenate [cytoplasm]. Pantothenate sodium symporter, periplasmatic, no gene assigned.
- proton [cytoplasm] + Propionate [cytoplasm] ⇌ proton [periplasm] + Propionate [periplasm]. Propionate transport via proton symport reversible, periplasmatic, no gene assigned.
- Propionate [extracellular] ⇌ Propionate [periplasm]. propionate diffusion extracellular to periplasm, no gene assigned.
- proton [cytoplasm] + Diphosphate [cytoplasm] → proton [periplasm] + Diphosphate [periplasm]. Diphosphate export via proton symport, periplasmatic, no gene assigned.
- Diphosphate [extracellular] ⇌ Diphosphate [periplasm]. Diphosphate diffusion extracellular to periplasm, no gene assigned.
- L-proline [extracellular] ⇌ L-proline [periplasm]. L-proline diffusion extracellular to periplasm, no gene assigned.
- L-proline [periplasm] ⇌ L-proline [cytoplasm]. Transport of Proline via Pat4, periplasmatic, no gene assigned.
- ATP [cytoplasm] + Water [cytoplasm] + L-proline [periplasm] → ADP [cytoplasm] + proton [cytoplasm] + hydrogenphosphate [cytoplasm] + L-proline [cytoplasm]. L-proline transport via ABC system, periplasmatic, no gene assigned.
- proton [periplasm] + L-proline [periplasm] → proton [cytoplasm] + L-proline [cytoplasm]. L proline transport in via proton symport, periplasmatic, no gene assigned.
- Sodium [periplasm] + L-proline [periplasm] → Sodium [cytoplasm] + L-proline [cytoplasm]. Na+/Proline-L Symporter, periplasmatic, no gene assigned.
- Putrescine [extracellular] ⇌ Putrescine [periplasm]. Putrescine diffusion extracellular to periplasm, no gene assigned.
- ATP [cytoplasm] + Water [cytoplasm] + Putrescine [periplasm] → ADP [cytoplasm] + proton [cytoplasm] + hydrogenphosphate [cytoplasm] + Putrescine [cytoplasm]. Putrescine-ABC transport, periplasmatic (EC 3.6.3.31), no gene assigned.
- proton [periplasm] + Putrescine [periplasm] ⇌ proton [cytoplasm] + Putrescine [cytoplasm]. putrescine transport in via proton symport, periplasmatic, no gene assigned.
- Pyruvate [extracellular] ⇌ Pyruvate [periplasm]. pyruvate diffusion extracellular to periplasm, no gene assigned.
- R406 [extracellular] ⇌ R406 [periplasm]. R406 diffusion extracellular to periplasm, no gene assigned.
- R788 (Fostamatinib) [extracellular] ⇌ R788 (Fostamatinib) [periplasm]. R788 (Fostamatinib) diffusion extracellular to periplasm, no gene assigned.
- D-ribose [extracellular] ⇌ D-ribose [periplasm]. D-ribose diffusion extracellular to periplasm, no gene assigned.
- ATP [cytoplasm] + Water [cytoplasm] + D-ribose [periplasm] → ADP [cytoplasm] + proton [cytoplasm] + hydrogenphosphate [cytoplasm] + D-ribose [cytoplasm]. D-ribose transport via ABC system, periplasmatic (EC 3.6.3.17), no gene assigned.
- ATP [cytoplasm] + Water [cytoplasm] + D-ribose [cytoplasm] → ADP [cytoplasm] + proton [cytoplasm] + hydrogenphosphate [cytoplasm] + D-ribose [periplasm]. D-ribose transport out via ABC system, periplasmatic, no gene assigned.
- Salicin [extracellular] ⇌ Salicin [periplasm]. Salicin diffusion extracellular to periplasm, no gene assigned.
- Phosphoenolpyruvate [cytoplasm] + Salicin [periplasm] → Pyruvate [cytoplasm] + Salicin 6-phosphate [cytoplasm]. salicin transport via PEP:Pyr PTS, periplasmatic, no gene assigned.
- D-glucitol [extracellular] ⇌ D-glucitol [periplasm]. D-glucitol diffusion extracellular to periplasm, no gene assigned.
- Phosphoenolpyruvate [cytoplasm] + D-glucitol [periplasm] → Pyruvate [cytoplasm] + D-Sorbitol 6-phosphate [cytoplasm]. D sorbitol transport via PEPPyr PTS, periplasmatic, no gene assigned.
- L-serine [extracellular] ⇌ L-serine [periplasm]. L-serine diffusion extracellular to periplasm, no gene assigned.
- proton [periplasm] + L-serine [periplasm] ⇌ proton [cytoplasm] + L-serine [cytoplasm]. L-serine reversible transport via proton symport, periplasmatic, no gene assigned.
- sulfate [extracellular] ⇌ sulfate [periplasm]. sulfate diffusion extracellular to periplasm, no gene assigned.
- proton [periplasm] + sulfate [periplasm] ⇌ proton [cytoplasm] + sulfate [cytoplasm]. sulfate transport in via proton symport, periplasmatic, no gene assigned.
- ATP [cytoplasm] + Water [cytoplasm] + sulfate [periplasm] → ADP [cytoplasm] + proton [cytoplasm] + hydrogenphosphate [cytoplasm] + sulfate [cytoplasm]. sulfate transport via ABC system, periplasmatic (EC 3.6.3.25), no gene assigned.
- Spermidine [extracellular] ⇌ Spermidine [periplasm]. Spermidine diffusion extracellular to periplasm, no gene assigned.
- ATP [cytoplasm] + Water [cytoplasm] + Spermidine [periplasm] → ADP [cytoplasm] + proton [cytoplasm] + hydrogenphosphate [cytoplasm] + Spermidine [cytoplasm]. spermidine transport via ABC system, periplasmatic (EC 3.6.3.31), no gene assigned.
- Succinate [extracellular] ⇌ Succinate [periplasm]. Succinate diffusion extracellular to periplasm, no gene assigned.
- 2 proton [periplasm] + Succinate [periplasm] → 2 proton [cytoplasm] + Succinate [cytoplasm]. succinate transport via proton symport (2 H), periplasmatic, no gene assigned.
- Succinate [cytoplasm] ⇌ Succinate [periplasm]. Succinate transport via diffusion, periplasmatic, no gene assigned.
- Sucrose [extracellular] ⇌ Sucrose [periplasm]. Sucrose diffusion extracellular to periplasm, no gene assigned.
- Phosphoenolpyruvate [cytoplasm] + Sucrose [periplasm] → Pyruvate [cytoplasm] + Sucrose 6-phosphate [cytoplasm]. sucrose transport via PEP:Pyr PTS, periplasmatic, no gene assigned.
- sulfoacetate [extracellular] ⇌ sulfoacetate [periplasm]. sulfoacetate diffusion extracellular to periplasm, no gene assigned.
- ATP [cytoplasm] + Water [cytoplasm] + sulfoacetate [periplasm] → ADP [cytoplasm] + proton [cytoplasm] + hydrogenphosphate [cytoplasm] + sulfoacetate [cytoplasm]. sulfoacetate transport via ABC system, periplasmatic, no gene assigned.
- Taurine [extracellular] ⇌ Taurine [periplasm]. Taurine diffusion extracellular to periplasm, no gene assigned.
- ATP [cytoplasm] + Water [cytoplasm] + Taurine [periplasm] → ADP [cytoplasm] + proton [cytoplasm] + hydrogenphosphate [cytoplasm] + Taurine [cytoplasm]. taurine transport via ABC system, periplasmatic (EC 3.6.3.36), no gene assigned.
- taurocholate [extracellular] ⇌ taurocholate [periplasm]. Taurocholate diffusion extracellular to periplasm, no gene assigned.
- taurochenodeoxycholate [extracellular] ⇌ taurochenodeoxycholate [periplasm]. taurochenodeoxycholate diffusion extracellular to periplasm, no gene assigned.
- Taurodeoxycholic acid [extracellular] ⇌ Taurodeoxycholic acid [periplasm]. Taurodeoxycholic acid diffusion extracellular to periplasm, no gene assigned.
- Thiamin [extracellular] ⇌ Thiamin [periplasm]. Thiamin diffusion extracellular to periplasm, no gene assigned.
- ATP [cytoplasm] + Water [cytoplasm] + Thiamin [periplasm] → ADP [cytoplasm] + proton [cytoplasm] + hydrogenphosphate [cytoplasm] + Thiamin [cytoplasm]. thiamine transport via ABC system, periplasmatic, no gene assigned.
- proton [periplasm] + Toluene [periplasm] ⇌ proton [cytoplasm] + Toluene [cytoplasm]. Toluene transport via proton symport, periplasmatic, no gene assigned.
- Trimethylamine N-oxide [extracellular] ⇌ Trimethylamine N-oxide [periplasm]. Trimethylamine N-oxide diffusion extracellular to periplasm, no gene assigned.
- trimethylamine [extracellular] ⇌ trimethylamine [periplasm]. trimethylamine diffusion extracellular to periplasm, no gene assigned.
- proton [periplasm] + trimethylamine [periplasm] ⇌ proton [cytoplasm] + trimethylamine [cytoplasm]. Trimethylamine transport via proton symport, reversible, periplasmatic, no gene assigned.
- Trehalose [extracellular] ⇌ Trehalose [periplasm]. Trehalose diffusion extracellular to periplasm, no gene assigned.
- Phosphoenolpyruvate [cytoplasm] + Trehalose [periplasm] → Pyruvate [cytoplasm] + alpha,alpha-Trehalose 6-phosphate [cytoplasm]. trehalose transport via PEP:Pyr PTS, periplasmatic (EC 2.7.1.69), no gene assigned.
- L-tryptophan [extracellular] ⇌ L-tryptophan [periplasm]. L-tryptophan diffusion extracellular to periplasm, no gene assigned.
- proton [periplasm] + L-tryptophan [periplasm] ⇌ proton [cytoplasm] + L-tryptophan [cytoplasm]. L-tryptophan reversible transport via proton symport, periplasmatic, no gene assigned.
- thiosulfate(2-) [extracellular] ⇌ thiosulfate(2-) [periplasm]. thiosulfate(2-) diffusion extracellular to periplasm, no gene assigned.
- ATP [cytoplasm] + Water [cytoplasm] + thiosulfate(2-) [periplasm] → ADP [cytoplasm] + proton [cytoplasm] + hydrogenphosphate [cytoplasm] + thiosulfate(2-) [cytoplasm]. thiosulfate transport via ABC system, periplasmatic (EC 3.6.3.25), no gene assigned.
- tetradecanoate (n-C14:0) [extracellular] ⇌ tetradecanoate (n-C14:0) [periplasm]. tetradecanoate (n-C14:0) diffusion extracellular to periplasm, no gene assigned.
- proton [periplasm] + tetradecanoate (n-C14:0) [periplasm] → proton [cytoplasm] + tetradecanoate (n-C14:0) [cytoplasm]. Tetradecanoate transport via proton symport, periplasmatic, no gene assigned.
- L-tyrosine [extracellular] ⇌ L-tyrosine [periplasm]. L-tyrosine diffusion extracellular to periplasm, no gene assigned.
- proton [periplasm] + L-tyrosine [periplasm] ⇌ proton [cytoplasm] + L-tyrosine [cytoplasm]. L-tyrosine reversible transport via proton symport, periplasmatic, no gene assigned.
- uracil [extracellular] ⇌ uracil [periplasm]. uracil diffusion extracellular to periplasm, no gene assigned.
- proton [periplasm] + uracil [periplasm] → proton [cytoplasm] + uracil [cytoplasm]. uracil transport in via proton symport, periplasmatic, no gene assigned.
- Urea [extracellular] ⇌ Urea [periplasm]. Urea diffusion extracellular to periplasm, no gene assigned.
- Urea [periplasm] ⇌ Urea [cytoplasm]. Urea Transport via Facilitate Diffusion, periplasmatic, no gene assigned.
- L-valine [extracellular] ⇌ L-valine [periplasm]. L-valine diffusion extracellular to periplasm, no gene assigned.
- ATP [cytoplasm] + Water [cytoplasm] + L-valine [periplasm] → ADP [cytoplasm] + proton [cytoplasm] + hydrogenphosphate [cytoplasm] + L-valine [cytoplasm]. L-valine transport via ABC system, periplasmatic, no gene assigned.
- proton [periplasm] + L-valine [periplasm] ⇌ proton [cytoplasm] + L-valine [cytoplasm]. L-valine reversible transport via proton symport, periplasmatic, no gene assigned.
- Sodium [periplasm] + L-valine [periplasm] → Sodium [cytoplasm] + L-valine [cytoplasm]. L-Valine Transport in via Sodium Symport, periplasmatic, no gene assigned.
- Xanthine [extracellular] ⇌ Xanthine [periplasm]. Xanthine diffusion extracellular to periplasm, no gene assigned.
- proton [periplasm] + Xanthine [periplasm] → proton [cytoplasm] + Xanthine [cytoplasm]. xanthine transport in via proton symport, periplasmatic, no gene assigned.